Glycerophospholipid metabolism in Halomonas xinjiangensis TRM 0175 (part 1 of 2)
Subsystem of EMBL GEMs Halomonas xinjiangensis TRM 0175, a genome-scale metabolic model of Halomonas xinjiangensis TRM 0175. It holds 175 reactions and 24 genes.
The model file names no subsystems; reactions are grouped by the subsystem or pathway that their identifiers have in BiGG, VMH, KEGG or MetaCyc, so a group may be only a fragment of its pathway.

1. Acyl-(acyl carrier protein):phosphate acyltransferase (C12:0)
   Dodecanoyl-ACP (n-C12:0ACP) + H+ + Phosphate => Acyl carrier protein + Dodecanoly-phosphate (n-C12:0)  (cytosol)
   Genes: WP_016414620.1 and WP_081948838.1

2. Acyl-phosphate:glycerol-3-phosphate acyltransferase (C12:0)
   Dodecanoly-phosphate (n-C12:0) + Glycerol 3-phosphate => 1-dodecanoyl-sn-glycerol 3-phosphate + H+ + Phosphate  (cytosol)
   Genes: WP_052383918.1

3. 1-tetradecanoyl-sn-glycerol 3-phosphate O-acyltransferase (n-C12:0), EC 2.3.1.51
   1-dodecanoyl-sn-glycerol 3-phosphate + Dodecanoyl-ACP (n-C12:0ACP) => Acyl carrier protein + 1,2-didodecanoyl-sn-glycerol 3-phosphate  (cytosol)
   Genes: WP_043529155.1

4. CDP-diacylglycerol synthetase (n-C12:0), EC 2.7.7.41
   CTP + H+ + 1,2-didodecanoyl-sn-glycerol 3-phosphate => CDP-1,2-didodecanoylglycerol + Diphosphate  (cytosol)
   Genes: WP_043529309.1

5. Phosphatidylglycerol synthase (n-C12:0), EC 2.7.8.5
   CDP-1,2-didodecanoylglycerol + Glycerol 3-phosphate => CMP + H+ + Phosphatidylglycerophosphate (didodecanoyl, n-C12:0)  (cytosol)
   Genes: WP_043526465.1 or WP_081948983.1

6. Phosphatidylglycerol phosphate phosphatase (n-C14:0), EC 3.1.3.27
   H2O + Phosphatidylglycerophosphate (didodecanoyl, n-C12:0) => Phosphatidylglycerol (didodecanoyl, n-C12:0) + Phosphate  (cytosol)
   Genes: WP_043527458.1

7. Phosphatidylserine syntase (n-C12:0), EC 2.7.8.8
   CDP-1,2-didodecanoylglycerol + L-Serine => CMP + H+ + Phosphatidylserine (didodecanoyl, n-C12:0)  (cytosol)
   Genes: WP_043531626.1

8. Phosphatidylserine decarboxylase (n-C12:0), EC 4.1.1.65
   H+ + Phosphatidylserine (didodecanoyl, n-C12:0) => CO2 + Phosphatidylethanolamine (didodecanoyl, n-C12:0)  (cytosol)
   Genes: WP_043530174.1

9. Phosphatidate phosphatase (n-C12:0)
   H2O + 1,2-didodecanoyl-sn-glycerol 3-phosphate => 1,2-Diacyl-sn-glycerol (didodecanoyl, n-C12:0) + Phosphate  (cytosol)

10. Diacylglycerol kinase (n-C12:0)
   1,2-Diacyl-sn-glycerol (didodecanoyl, n-C12:0) + ATP => ADP + H+ + 1,2-didodecanoyl-sn-glycerol 3-phosphate  (cytosol)
   Genes: WP_043528365.1

11. Acylphosphatase (C12:0)
   Dodecanoly-phosphate (n-C12:0) + H2O => Dodecanoate (n-C12:0) + 2 H+ + Phosphate  (cytosol)
   Genes: WP_043525937.1

12. 2-acyl-glycerophospho-ethanolamine acyltransferase (n-C12:0)
   2-Acyl-sn-glycero-3-phosphoethanolamine (n-C12:0) + ATP + Dodecanoate (n-C12:0) => AMP + Phosphatidylethanolamine (didodecanoyl, n-C12:0) + Diphosphate  (cytosol)
   Genes: WP_081948947.1

13. 2-acyl-glycerophospho-glycerol acyltransferase (n-C12:0)
   2-Acyl-sn-glycero-3-phosphoglycerol (n-C12:0) + ATP + Dodecanoate (n-C12:0) => AMP + Phosphatidylglycerol (didodecanoyl, n-C12:0) + Diphosphate  (cytosol)
   Genes: WP_081948947.1

14. Acyl-(acyl carrier protein):phosphate acyltransferase (C14:0)
   H+ + Myristoyl-ACP (n-C14:0ACP) + Phosphate => Acyl carrier protein + Tetradecanoyl-phosphate (n-C14:0)  (cytosol)
   Genes: WP_016414620.1 and WP_081948838.1

15. Acyl-phosphate:glycerol-3-phosphate acyltransferase (C14:0)
   Glycerol 3-phosphate + Tetradecanoyl-phosphate (n-C14:0) => 1-tetradecanoyl-sn-glycerol 3-phosphate + H+ + Phosphate  (cytosol)
   Genes: WP_052383918.1

16. 1-tetradecanoyl-sn-glycerol 3-phosphate O-acyltransferase (n-C14:0), EC 2.3.1.51
   1-tetradecanoyl-sn-glycerol 3-phosphate + Myristoyl-ACP (n-C14:0ACP) => Acyl carrier protein + 1,2-ditetradecanoyl-sn-glycerol 3-phosphate  (cytosol)
   Genes: WP_043529155.1

17. CDP-diacylglycerol synthetase (n-C14:0), EC 2.7.7.41
   CTP + H+ + 1,2-ditetradecanoyl-sn-glycerol 3-phosphate => CDP-1,2-ditetradecanoylglycerol + Diphosphate  (cytosol)

18. Phosphatidylglycerol synthase (n-C14:0)
   CDP-1,2-ditetradecanoylglycerol + Glycerol 3-phosphate => CMP + H+ + Phosphatidylglycerophosphate (ditetradecanoyl, n-C14:0)  (cytosol)
   Genes: WP_043526465.1 or WP_081948983.1

19. Phosphatidylserine syntase (n-C14:0)
   CDP-1,2-ditetradecanoylglycerol + L-Serine => CMP + H+ + Phosphatidylserine (ditetradecanoyl, n-C14:0)  (cytosol)

20. Phosphatidylserine decarboxylase (n-C14:0)
   H+ + Phosphatidylserine (ditetradecanoyl, n-C14:0) => CO2 + Phosphatidylethanolamine (ditetradecanoyl, n-C14:0)  (cytosol)

21. Phosphatidate phosphatase (n-C14:0)
   H2O + 1,2-ditetradecanoyl-sn-glycerol 3-phosphate => 1,2-Diacyl-sn-glycerol (ditetradecanoyl, n-C14:0) + Phosphate  (cytosol)

22. Diacylglycerol kinase (n-C14:0)
   1,2-Diacyl-sn-glycerol (ditetradecanoyl, n-C14:0) + ATP => ADP + H+ + 1,2-ditetradecanoyl-sn-glycerol 3-phosphate  (cytosol)
   Genes: WP_043528365.1

23. Acylphosphatase (C14:0)
   H2O + Tetradecanoyl-phosphate (n-C14:0) => 2 H+ + Phosphate + Tetradecanoate (n-C14:0)  (cytosol)
   Genes: WP_043525937.1

24. 2-acyl-glycerophospho-ethanolamine acyltransferase (n-C14:0)
   2-Acyl-sn-glycero-3-phosphoethanolamine (n-C14:0) + ATP + Tetradecanoate (n-C14:0) => AMP + Phosphatidylethanolamine (ditetradecanoyl, n-C14:0) + Diphosphate  (cytosol)
   Genes: WP_081948947.1

25. 2-acyl-glycerophospho-glycerol acyltransferase (n-C14:0)
   2-Acyl-sn-glycero-3-phosphoglycerol (n-C14:0) + ATP + Tetradecanoate (n-C14:0) => AMP + Phosphatidylglycerol (ditetradecanoyl, n-C14:0) + Diphosphate  (cytosol)
   Genes: WP_081948947.1

26. Acyl-(acyl carrier protein):phosphate acyltransferase (C14:1)
   H+ + Phosphate + Cis-tetradec-7-enoyl-[acyl-carrier protein] (n-C14:1) => Acyl carrier protein + Tetradecanoyl-phosphate (n-C14:1)  (cytosol)
   Genes: WP_016414620.1 and WP_081948838.1

27. Acyl-phosphate:glycerol-3-phosphate acyltransferase (C14:1)
   Glycerol 3-phosphate + Tetradecanoyl-phosphate (n-C14:1) => 1-tetradec-7-enoyl-sn-glycerol 3-phosphate + H+ + Phosphate  (cytosol)
   Genes: WP_052383918.1

28. 1-tetradec-7-enoyl-sn-glycerol 3-phosphate O-acyltransferase (n-C14:1), EC 2.3.1.51
   1-tetradec-7-enoyl-sn-glycerol 3-phosphate + Cis-tetradec-7-enoyl-[acyl-carrier protein] (n-C14:1) => Acyl carrier protein + 1,2-ditetradec-7-enoyl-sn-glycerol 3-phosphate  (cytosol)
   Genes: WP_043529155.1

29. CDP-diacylglycerol synthetase (n-C14:1), EC 2.7.7.41
   CTP + H+ + 1,2-ditetradec-7-enoyl-sn-glycerol 3-phosphate => CDP-1,2-ditetradec-7-enoylglycerol + Diphosphate  (cytosol)

30. Phosphatidylglycerol synthase (n-C14:1)
   CDP-1,2-ditetradec-7-enoylglycerol + Glycerol 3-phosphate => CMP + H+ + Phosphatidylglycerophosphate (ditetradec-7-enoyl, n-C14:1)  (cytosol)
   Genes: WP_043526465.1 or WP_081948983.1

31. Phosphatidylserine syntase (n-C14:1)
   CDP-1,2-ditetradec-7-enoylglycerol + L-Serine => CMP + H+ + Phosphatidylserine (ditetradec-7-enoyl, n-C14:1)  (cytosol)

32. Phosphatidylserine decarboxylase (n-C14:1)
   H+ + Phosphatidylserine (ditetradec-7-enoyl, n-C14:1) => CO2 + Phosphatidylethanolamine (ditetradec-7-enoyl, n-C14:1)  (cytosol)

33. Phosphatidate phosphatase (n-C14:1)
   H2O + 1,2-ditetradec-7-enoyl-sn-glycerol 3-phosphate => 1,2-Diacyl-sn-glycerol (ditetradec-7-enoyl, n-C14:1) + Phosphate  (cytosol)

34. Diacylglycerol kinase (n-C14:1)
   1,2-Diacyl-sn-glycerol (ditetradec-7-enoyl, n-C14:1) + ATP => ADP + H+ + 1,2-ditetradec-7-enoyl-sn-glycerol 3-phosphate  (cytosol)
   Genes: WP_043528365.1

35. Acylphosphatase (C14:1)
   H2O + Tetradecanoyl-phosphate (n-C14:1) => 2 H+ + Phosphate + Tetradecenoate (n-C14:1)  (cytosol)
   Genes: WP_043525937.1

36. 2-acyl-glycerophospho-ethanolamine acyltransferase (n-C14:1)
   2-Acyl-sn-glycero-3-phosphoethanolamine (n-C14:1) + ATP + Tetradecenoate (n-C14:1) => AMP + Phosphatidylethanolamine (ditetradec-7-enoyl, n-C14:1) + Diphosphate  (cytosol)
   Genes: WP_081948947.1

37. 2-acyl-glycerophospho-glycerol acyltransferase (n-C14:1)
   2-Acyl-sn-glycero-3-phosphoglycerol (n-C14:1) + ATP + Tetradecenoate (n-C14:1) => AMP + Phosphatidylglycerol (ditetradec-7-enoyl, n-C14:1) + Diphosphate  (cytosol)
   Genes: WP_081948947.1

38. Acyl-(acyl carrier protein):phosphate acyltransferase (C16:0)
   H+ + Palmitoyl-ACP (n-C16:0ACP) + Phosphate => Acyl carrier protein + Hexadecanoyl-phosphate (n-C16:0)  (cytosol)
   Genes: WP_016414620.1 and WP_081948838.1

39. Acyl-phosphate:glycerol-3-phosphate acyltransferase (C16:0)
   Glycerol 3-phosphate + Hexadecanoyl-phosphate (n-C16:0) => 1-hexadecanoyl-sn-glycerol 3-phosphate + H+ + Phosphate  (cytosol)
   Genes: WP_052383918.1

40. 1-hexadecanoyl-sn-glycerol 3-phosphate O-acyltransferase (n-C16:0), EC 2.3.1.51
   1-hexadecanoyl-sn-glycerol 3-phosphate + Palmitoyl-ACP (n-C16:0ACP) => Acyl carrier protein + 1,2-dihexadecanoyl-sn-glycerol 3-phosphate  (cytosol)
   Genes: WP_043529155.1

41. CDP-diacylglycerol synthetase (n-C16:0), EC 2.7.7.41
   CTP + H+ + 1,2-dihexadecanoyl-sn-glycerol 3-phosphate => CDP-1,2-dihexadecanoylglycerol + Diphosphate  (cytosol)
   Genes: WP_043529309.1

42. CDPPT160
   CDP-1,2-dihexadecanoylglycerol + Myo-Inositol => CMP + H+ + Phosphatidyl 1D myo inositol  (cytosol)

43. Phosphatidylglycerol synthase (n-C16:0), EC 2.7.8.5
   CDP-1,2-dihexadecanoylglycerol + Glycerol 3-phosphate => CMP + H+ + Phosphatidylglycerophosphate (dihexadecanoyl, n-C16:0)  (cytosol)
   Genes: WP_043526465.1 or WP_081948983.1

44. Phosphatidylglycerol phosphate phosphatase (n-C16:0), EC 3.1.3.27
   H2O + Phosphatidylglycerophosphate (dihexadecanoyl, n-C16:0) => Phosphatidylglycerol (dihexadecanoyl, n-C16:0) + Phosphate  (cytosol)
   Genes: WP_043527458.1

45. Phosphatidylserine syntase (n-C16:0), EC 2.7.8.8
   CDP-1,2-dihexadecanoylglycerol + L-Serine => CMP + H+ + Phosphatidylserine (dihexadecanoyl, n-C16:0)  (cytosol)
   Genes: WP_043531626.1

46. Phosphatidylserine decarboxylase (n-C16:0), EC 4.1.1.65
   H+ + Phosphatidylserine (dihexadecanoyl, n-C16:0) => CO2 + Phosphatidylethanolamine (dihexadecanoyl, n-C16:0)  (cytosol)
   Genes: WP_043530174.1

47. Acylphosphatase (C16:0)
   H2O + Hexadecanoyl-phosphate (n-C16:0) => 2 H+ + Hexadecanoate (n-C16:0) + Phosphate  (cytosol)
   Genes: WP_043525937.1

48. 2-acyl-glycerophospho-ethanolamine acyltransferase (n-C16:0), EC 2.3.1.40
   2-Acyl-sn-glycero-3-phosphoethanolamine (n-C16:0) + ATP + Hexadecanoate (n-C16:0) => AMP + Phosphatidylethanolamine (dihexadecanoyl, n-C16:0) + Diphosphate  (cytosol)
   Genes: WP_081948947.1

49. 2-acyl-glycerophospho-glycerol acyltransferase (n-C16:0)
   2-Acyl-sn-glycero-3-phosphoglycerol (n-C16:0) + ATP + Hexadecanoate (n-C16:0) => AMP + Phosphatidylglycerol (dihexadecanoyl, n-C16:0) + Diphosphate  (cytosol)
   Genes: WP_081948947.1

50. Acyl-(acyl carrier protein):phosphate acyltransferase (C16:1)
   H+ + Cis-hexadec-9-enoyl-[acyl-carrier protein] (n-C16:1) + Phosphate => Acyl carrier protein + Hexadecanoyl-phosphate (n-C16:1)  (cytosol)
   Genes: WP_016414620.1 and WP_081948838.1

51. Acyl-phosphate:glycerol-3-phosphate acyltransferase (C16:1)
   Glycerol 3-phosphate + Hexadecanoyl-phosphate (n-C16:1) => 1-hexadec-9-enoyl-sn-glycerol 3-phosphate + H+ + Phosphate  (cytosol)
   Genes: WP_052383918.1

52. 1-hexadec-7-enoyl-sn-glycerol 3-phosphate O-acyltransferase (n-C16:1), EC 2.3.1.51
   1-hexadec-9-enoyl-sn-glycerol 3-phosphate + Cis-hexadec-9-enoyl-[acyl-carrier protein] (n-C16:1) => Acyl carrier protein + 1,2-dihexadec-9-enoyl-sn-glycerol 3-phosphate  (cytosol)
   Genes: WP_043529155.1

53. CDP-diacylglycerol synthetase (n-C16:1), EC 2.7.7.41
   CTP + H+ + 1,2-dihexadec-9-enoyl-sn-glycerol 3-phosphate => CDP-1,2-dihexadec-9-enoylglycerol + Diphosphate  (cytosol)
   Genes: WP_043529309.1

54. Phosphatidylglycerol synthase (n-C16:1), EC 2.7.8.5
   CDP-1,2-dihexadec-9-enoylglycerol + Glycerol 3-phosphate => CMP + H+ + Phosphatidylglycerophosphate (dihexadec-9-enoyl, n-C16:1)  (cytosol)
   Genes: WP_043526465.1 or WP_081948983.1

55. Phosphatidylglycerol phosphate phosphatase (n-C16:1), EC 3.1.3.27
   H2O + Phosphatidylglycerophosphate (dihexadec-9-enoyl, n-C16:1) => Phosphatidylglycerol (dihexadec-9-enoyl, n-C16:1) + Phosphate  (cytosol)
   Genes: WP_043527458.1

56. Phosphatidylserine syntase (n-C16:1), EC 2.7.8.8
   CDP-1,2-dihexadec-9-enoylglycerol + L-Serine => CMP + H+ + Phosphatidylserine (dihexadec-9-enoyl, n-C16:1)  (cytosol)
   Genes: WP_043531626.1

57. Phosphatidylserine decarboxylase (n-C16:1), EC 4.1.1.65
   H+ + Phosphatidylserine (dihexadec-9-enoyl, n-C16:1) => CO2 + Phosphatidylethanolamine (dihexadec-9enoyl, n-C16:1)  (cytosol)
   Genes: WP_043530174.1

58. Phosphatidate phosphatase (n-C16:1)
   H2O + 1,2-dihexadec-9-enoyl-sn-glycerol 3-phosphate => 1,2-Diacyl-sn-glycerol (dihexadec-9-enoyl, n-C16:1) + Phosphate  (cytosol)

59. Diacylglycerol kinase (n-C16:1)
   1,2-Diacyl-sn-glycerol (dihexadec-9-enoyl, n-C16:1) + ATP => ADP + H+ + 1,2-dihexadec-9-enoyl-sn-glycerol 3-phosphate  (cytosol)
   Genes: WP_043528365.1

60. Acylphosphatase (C16:1)
   H2O + Hexadecanoyl-phosphate (n-C16:1) => 2 H+ + Hexadecenoate (n-C16:1) + Phosphate  (cytosol)
   Genes: WP_043525937.1

61. 2-acyl-glycerophospho-ethanolamine acyltransferase (n-C16:1)
   2-Acyl-sn-glycero-3-phosphoethanolamine (n-C16:1) + ATP + Hexadecenoate (n-C16:1) => AMP + Phosphatidylethanolamine (dihexadec-9enoyl, n-C16:1) + Diphosphate  (cytosol)
   Genes: WP_081948947.1

62. 2-acyl-glycerophospho-glycerol acyltransferase (n-C16:1)
   2-Acyl-sn-glycero-3-phosphoglycerol (n-C16:1) + ATP + Hexadecenoate (n-C16:1) => AMP + Phosphatidylglycerol (dihexadec-9-enoyl, n-C16:1) + Diphosphate  (cytosol)
   Genes: WP_081948947.1

63. Acyl-(acyl carrier protein):phosphate acyltransferase (C18:0)
   H+ + Octadecanoyl-ACP (n-C18:0ACP) + Phosphate => Acyl carrier protein + Octadecanoyl-phosphate (n-C18:0)  (cytosol)
   Genes: WP_016414620.1 and WP_081948838.1

64. Acyl-phosphate:glycerol-3-phosphate acyltransferase (C18:0)
   Glycerol 3-phosphate + Octadecanoyl-phosphate (n-C18:0) => 1-octadecanoyl-sn-glycerol 3-phosphate + H+ + Phosphate  (cytosol)
   Genes: WP_052383918.1

65. 1-octadecanoyl-sn-glycerol 3-phosphate O-acyltransferase (n-C18:0), EC 2.3.1.51
   1-octadecanoyl-sn-glycerol 3-phosphate + Octadecanoyl-ACP (n-C18:0ACP) => Acyl carrier protein + 1,2-dioctadecanoyl-sn-glycerol 3-phosphate  (cytosol)
   Genes: WP_043529155.1

66. CDP-diacylglycerol synthetase (n-C18:0), EC 2.7.7.41
   CTP + H+ + 1,2-dioctadecanoyl-sn-glycerol 3-phosphate => CDP-1,2-dioctadecanoylglycerol + Diphosphate  (cytosol)
   Genes: WP_043529309.1

67. Phosphatidylglycerol synthase (n-C18:0), EC 2.7.8.5
   CDP-1,2-dioctadecanoylglycerol + Glycerol 3-phosphate => CMP + H+ + Phosphatidylglycerophosphate (dioctadecanoyl, n-C18:0)  (cytosol)
   Genes: WP_043526465.1 or WP_081948983.1

68. Phosphatidylglycerol phosphate phosphatase (n-C18:0), EC 3.1.3.27
   H2O + Phosphatidylglycerophosphate (dioctadecanoyl, n-C18:0) => Phosphatidylglycerol (dioctadecanoyl, n-C18:0) + Phosphate  (cytosol)
   Genes: WP_043527458.1

69. Phosphatidylserine syntase (n-C18:0), EC 2.7.8.8
   CDP-1,2-dioctadecanoylglycerol + L-Serine => CMP + H+ + Phosphatidylserine (dioctadecanoyl, n-C18:0)  (cytosol)
   Genes: WP_043531626.1

70. Phosphatidylserine decarboxylase (n-C18:0), EC 4.1.1.65
   H+ + Phosphatidylserine (dioctadecanoyl, n-C18:0) => CO2 + Phosphatidylethanolamine (dioctadecanoyl, n-C18:0)  (cytosol)
   Genes: WP_043530174.1

71. Phosphatidate phosphatase (n-C18:0)
   H2O + 1,2-dioctadecanoyl-sn-glycerol 3-phosphate => 1,2-Diacyl-sn-glycerol (dioctadecanoyl, n-C18:0) + Phosphate  (cytosol)

72. Diacylglycerol kinase (n-C18:0)
   1,2-Diacyl-sn-glycerol (dioctadecanoyl, n-C18:0) + ATP => ADP + H+ + 1,2-dioctadecanoyl-sn-glycerol 3-phosphate  (cytosol)
   Genes: WP_043528365.1

73. Acylphosphatase (C18:0)
   H2O + Octadecanoyl-phosphate (n-C18:0) => 2 H+ + Octadecanoate (n-C18:0) + Phosphate  (cytosol)
   Genes: WP_043525937.1

74. 2-acyl-glycerophospho-ethanolamine acyltransferase (n-C18:0), EC 2.3.1.40
   2-Acyl-sn-glycero-3-phosphoethanolamine (n-C18:0) + ATP + Octadecanoate (n-C18:0) => AMP + Phosphatidylethanolamine (dioctadecanoyl, n-C18:0) + Diphosphate  (cytosol)
   Genes: WP_081948947.1

75. 2-acyl-glycerophospho-glycerol acyltransferase (n-C18:0)
   2-Acyl-sn-glycero-3-phosphoglycerol (n-C18:0) + ATP + Octadecanoate (n-C18:0) => AMP + Phosphatidylglycerol (dioctadecanoyl, n-C18:0) + Diphosphate  (cytosol)
   Genes: WP_081948947.1

76. Acyl-(acyl carrier protein):phosphate acyltransferase (C18:1)
   H+ + Cis-octadec-11-enoyl-[acyl-carrier protein] (n-C18:1) + Phosphate => Acyl carrier protein + Octadecanoyl-phosphate (n-C18:1)  (cytosol)
   Genes: WP_016414620.1 and WP_081948838.1

77. Acyl-phosphate:glycerol-3-phosphate acyltransferase (C18:1)
   Glycerol 3-phosphate + Octadecanoyl-phosphate (n-C18:1) => 1-octadec-11-enoyl-sn-glycerol 3-phosphate + H+ + Phosphate  (cytosol)
   Genes: WP_052383918.1

78. 1-octadec-7-enoyl-sn-glycerol 3-phosphate O-acyltransferase (n-C18:1), EC 2.3.1.51
   1-octadec-11-enoyl-sn-glycerol 3-phosphate + Cis-octadec-11-enoyl-[acyl-carrier protein] (n-C18:1) => Acyl carrier protein + 1,2-dioctadec-11-enoyl-sn-glycerol 3-phosphate  (cytosol)
   Genes: WP_043529155.1

79. CDP-diacylglycerol synthetase (n-C18:1), EC 2.7.7.41
   CTP + H+ + 1,2-dioctadec-11-enoyl-sn-glycerol 3-phosphate => CDP-1,2-dioctadec-11-enoylglycerol + Diphosphate  (cytosol)
   Genes: WP_043529309.1

80. Phosphatidylglycerol synthase (n-C18:1), EC 2.7.8.5
   CDP-1,2-dioctadec-11-enoylglycerol + Glycerol 3-phosphate => CMP + H+ + Phosphatidylglycerophosphate (dioctadec-11-enoyl, n-C18:1)  (cytosol)
   Genes: WP_043526465.1 or WP_081948983.1

81. Phosphatidylglycerol phosphate phosphatase (n-C18:1), EC 3.1.3.27
   H2O + Phosphatidylglycerophosphate (dioctadec-11-enoyl, n-C18:1) => Phosphatidylglycerol (dioctadec-11-enoyl, n-C18:1) + Phosphate  (cytosol)
   Genes: WP_043527458.1

82. Phosphatidylserine syntase (n-C18:1), EC 2.7.8.8
   CDP-1,2-dioctadec-11-enoylglycerol + L-Serine => CMP + H+ + Phosphatidylserine (dioctadec-11-enoyl, n-C18:1)  (cytosol)
   Genes: WP_043531626.1

83. Phosphatidylserine decarboxylase (n-C18:1), EC 4.1.1.65
   H+ + Phosphatidylserine (dioctadec-11-enoyl, n-C18:1) => CO2 + Phosphatidylethanolamine (dioctadec-11-enoyl, n-C18:1)  (cytosol)
   Genes: WP_043530174.1

84. Phosphatidate phosphatase (n-C18:1)
   H2O + 1,2-dioctadec-11-enoyl-sn-glycerol 3-phosphate => 1,2-Diacyl-sn-glycerol (dioctadec-11-enoyl, n-C18:1) + Phosphate  (cytosol)

85. Diacylglycerol kinase (n-C18:1)
   1,2-Diacyl-sn-glycerol (dioctadec-11-enoyl, n-C18:1) + ATP => ADP + H+ + 1,2-dioctadec-11-enoyl-sn-glycerol 3-phosphate  (cytosol)
   Genes: WP_043528365.1

86. Acylphosphatase (C18:1)
   H2O + Octadecanoyl-phosphate (n-C18:1) => 2 H+ + Octadecenoate (n-C18:1) + Phosphate  (cytosol)
   Genes: WP_043525937.1

87. 2-acyl-glycerophospho-ethanolamine acyltransferase (n-C18:1)
   2-Acyl-sn-glycero-3-phosphoethanolamine (n-C18:1) + ATP + Octadecenoate (n-C18:1) => AMP + Phosphatidylethanolamine (dioctadec-11-enoyl, n-C18:1) + Diphosphate  (cytosol)
   Genes: WP_081948947.1

88. 2-acyl-glycerophospho-glycerol acyltransferase (n-C18:1)
   2-Acyl-sn-glycero-3-phosphoglycerol (n-C18:1) + ATP + Octadecenoate (n-C18:1) => AMP + Phosphatidylglycerol (dioctadec-11-enoyl, n-C18:1) + Diphosphate  (cytosol)
   Genes: WP_081948947.1

89. Diacylglycerol kinase (n-C16:0), EC 2.7.1.107
   1,2-Diacyl-sn-glycerol (dihexadecanoyl, n-C16:0) + ATP => ADP + H+ + 1,2-dihexadecanoyl-sn-glycerol 3-phosphate  (cytosol)
   Genes: WP_043528365.1

90. Glycerophosphodiester phosphodiesterase (Glycerophosphocholine), EC 3.1.4.46
   Sn-Glycero-3-phosphocholine + H2O => Choline + Glycerol 3-phosphate + H+  (cytosol)
   Genes: WP_043526296.1 or WP_052383871.1

91. Glycerol-3-phosphate acyltransferase (C12:0), EC 2.3.1.15
   Dodecanoyl-ACP (n-C12:0ACP) + Glycerol 3-phosphate => 1-dodecanoyl-sn-glycerol 3-phosphate + Acyl carrier protein  (cytosol)
   Genes: WP_081948918.1

92. Glycerol-3-phosphate acyltransferase (C16:0), EC 2.3.1.15
   Glycerol 3-phosphate + Palmitoyl-ACP (n-C16:0ACP) => 1-hexadecanoyl-sn-glycerol 3-phosphate + Acyl carrier protein  (cytosol)
   Genes: WP_081948918.1